One subsystem of MODELRICHARDS 2016 (fcentler/microbialSim), a genome-scale metabolic model of an organism or community that the file does not name: 3 reactions and 1 gene.

1. Propinol adenylate:CoA ligase (AMP-forming), EC 6.2.1.1, 6.2.1.17
   CoA + Propionyladenylate → AMP + Propionyl-CoA  (cytosol)
   Genes: MMP0148

2. Propanoate:CoA ligase (ADP-forming), EC 6.2.1.13
   CoA + ATP + Propionate ⇌ Phosphate + ADP + Propionyl-CoA  (cytosol)
   Genes: MMP0148

3. Propanoate:CoA ligase (AMP-forming), EC 6.2.1.1, 6.2.1.17
   PPi + Propionyladenylate → H+ + ATP + Propionate  (cytosol)
   Genes: MMP0148

Subsystem: Protein Acetylation and Deacetylation in Bacteria